L-histidine biosynthesis in an organism or community that the file does not name
Subsystem of Core_model_1_0_0_alpha (Subasree514/Flux_Simulations), a genome-scale metabolic model of an organism or community that the file does not name. It holds 11 reactions.

- PRPP + ATP → PPi + PHOSPHORIBOSYL-ATP in the plastid. ATPPHOSPHORIBOSYLTRANS-RXN:NIL (EC 2.4.2.17), no gene assigned.
- H2O + PHOSPHORIBOSYL-ATP → PPi + H+ + PHOSPHORIBOSYL-AMP in the plastid. HISTPRATPHYD-RXN:Phosphoribosyl-ATP pyrophosphatase (EC 3.6.1.31), no gene assigned.
- PHOSPHORIBOSYL-AMP + H2O → PHOSPHORIBOSYL-FORMIMINO-AICAR-P in the plastid. HISTCYCLOHYD-RXN:Phosphoribosyl-AMP cyclohydrolase (EC 3.5.4.19), no gene assigned.
- PHOSPHORIBOSYL-FORMIMINO-AICAR-P → PHOSPHORIBULOSYL-FORMIMINO-AICAR-P in the plastid. PRIBFAICARPISOM-RXN:N-(5'-phospho-D-ribosylformimino)-5-amino-1-(5''-phosphoribosyl)-4- imidazole carboxamide isomerase (EC 5.3.1.16), no gene assigned.
- PHOSPHORIBULOSYL-FORMIMINO-AICAR-P + L-Glutamine → H+ + AICAR + D-ERYTHRO-IMIDAZOLE-GLYCEROL-P + L-Glutamate in the plastid. GLUTAMIDOTRANS-RXN:NIL (EC 2.4.2.-), no gene assigned.
- D-ERYTHRO-IMIDAZOLE-GLYCEROL-P → IMIDAZOLE-ACETOL-P + H2O in the plastid. IMIDPHOSDEHYD-RXN:Imidazoleglycerol-phosphate dehydratase (EC 4.2.1.19), no gene assigned.
- L-Glutamate + IMIDAZOLE-ACETOL-P → 2-KETOGLUTARATE + L-HISTIDINOL-P in the plastid. HISTAMINOTRANS-RXN:Histidinol-phosphate aminotransferase (EC 2.6.1.9), no gene assigned.
- L-HISTIDINOL-P + H2O → L-Histidinol + Pi in the plastid. HISTIDPHOS-RXN:Histidinol-phosphatase (EC 3.1.3.15), no gene assigned.
- NAD + L-Histidinol → H+ + L-Histidinal + NADH in the plastid. HISTOLDEHYD-RXN:Histidinol dehydrogenase (EC 1.1.1.23), no gene assigned.
- H2O + L-Histidinal + NAD → 2 H+ + NADH + L-Histidine in the plastid. HISTALDEHYD-RXN:Histidinol dehydrogenase (EC 1.1.1.23), no gene assigned.
- H2O + 2 NAD + L-Histidinol → 2 NADH + 3 H+ + L-Histidine in the plastid. RXN-8001:NIL (EC 1.1.1.23), no gene assigned.